Folate Metabolism in an organism or community that the file does not name
Subsystem of E. coli iJR904 (bioasp/meneco-pp), a genome-scale metabolic model of an organism or community that the file does not name. It holds 6 reactions.
The model file names no subsystems; reactions are grouped by the subsystem or pathway that their identifiers have in BiGG, VMH, KEGG or MetaCyc, so a group may be only a fragment of its pathway.

reaction | equation | compartment | EC | gene rule | PMID
DHNPA2 | Dihydroneopterin => Glycolaldehyde + 6-hydroxymethyl dihydropterin | cytosol | - | - | -
Glycolaldehyde dehydrogenase | Glycolaldehyde + H2O + NAD+ => 2 H+ + Glycolate C2H3O3 + NADH | cytosol | 1.2.1.21 | - | -
Methylenetetrahydrofolate dehydrogenase (NADP) | 5,10-Methylenetetrahydrofolate + NADP+ <=> 5,10-Methenyltetrahydrofolate + NADPH | cytosol | 1.5.1.5 | - | -
Methenyltetrahydrofolate cyclohydrolase | H2O + 5,10-Methenyltetrahydrofolate <=> 10-Formyltetrahydrofolate + H+ | cytosol | 1.5.1.15, 3.5.4.9 | - | -
Formyltetrahydrofolate deformylase | 10-Formyltetrahydrofolate + H2O => H+ + 5,6,7,8-Tetrahydrofolate + Formate | cytosol | 3.5.1.10 | - | -
5,10-methylenetetrahydrofolate reductase (NADH) | 2 H+ + 5,10-Methylenetetrahydrofolate + NADH => NAD+ + 5-Methyltetrahydrofolate | cytosol | 1.5.1.20 | - | -